One subsystem of AGORA2 Acinetobacter pittii TG6411, a genome-scale metabolic model of Acinetobacter pittii TG6411, version 2.01: 13 reactions and 18 genes.

1. D-Glutamate hydro-lyase (cyclizing)
   D-Glutamate <-> 5-Oxo-D-proline + H2O  (cytosol)
   Genes: WP_002049199.1 or B801_RS0101420

2. glutamate racemase, EC 5.1.1.3
   D-Glutamate <-> L-glutamate  (cytosol)
   Genes: 1221309.3.1030.peg or 1221309.3.1042.peg or 1221309.3.605.peg

3. L-Alanine Transaminase, EC 2.6.1.2
   2-Oxoglutarate + L-alanine <-> L-glutamate + Pyruvate  (cytosol)
   Genes: 1221309.3.1451.peg

4. ATP:L-glutamate 1-phosphotransferase
   ATP + L-glutamate + H+ <-> ADP + L-Glutamyl 1-phosphate  (cytosol)
   Genes: WP_017399490.1 or B801_RS0109485

5. Glutamine Synthetase, EC 6.3.1.2
   ATP + L-glutamate + Ammonium -> ADP + L-glutamine + H+ + phosphate  (cytosol)
   Genes: 1221309.3.351_18.peg

6. glutaminase, EC 1.4.1.13, 1.4.7.1, 3.5.1.2, 3.5.1.38, 4.3.3.6, 6.3.4.2, 6.3.5.2, 6.3.5.4, 6.3.5.5
   L-glutamine + H2O -> L-glutamate + Ammonium  (cytosol)
   Genes: 1221309.3.1144.peg

7. glutamate dehydrogenase (NAD), EC 1.4.1.4
   L-glutamate + H2O + NAD+ -> 2-Oxoglutarate + H+ + NADH + Ammonium  (cytosol)
   Genes: 1221309.3.3592.peg

8. 4-aminobutyrate transaminase, EC 2.6.1.19
   4-Aminobutanoate + 2-Oxoglutarate -> L-glutamate + Succinic semialdehyde  (cytosol)
   Genes: B801_RS0110560

9. glutamate dehydrogenase (NADP), EC 1.4.1.4
   L-glutamate + H2O + NADP+ <-> 2-Oxoglutarate + H+ + NADPH + Ammonium  (cytosol)
   Genes: 1221309.3.3592.peg or 1221309.3.414_8.peg

10. L-Glutamate:NADP+ oxidoreductase (transaminating), EC 1.4.1.13
   2 L-glutamate + NADP+ <-> 2-Oxoglutarate + L-glutamine + H+ + NADPH  (cytosol)
   Genes: B801_RS0118725 and B801_RS0118730

11. glutamate synthase (NADH2), EC 1.4.1.13
   2-Oxoglutarate + L-glutamine + H+ + NADH -> 2 L-glutamate + NAD+  (cytosol)
   Genes: 1221309.3.3644_2.peg or 1221309.3.3645_1.peg

12. 1-pyrroline-5-carboxylate dehydrogenase, EC 1.5.1.12
   1-Pyrroline-5-carboxylate + 2 H2O + NAD+ -> L-glutamate + H+ + NADH  (cytosol)
   Genes: B801_RS0109405

13. 1-pyrroline-5-carboxylate dehydrogenase, EC 1.5.1.12
   L-Glutamate 5-semialdehyde + H2O + NAD+ -> L-glutamate + 2 H+ + NADH  (cytosol)
   Genes: B801_RS0109405

Subsystem: Glutamate metabolism